# Fluorobenzoate degradation - Rhizobium sp. 11515TR
KEGG pathway rhr00364
Organism: Rhizobium sp. 11515TR (Prokaryotes > Bacteria > Alphaproteobacteria > Rhizobium)
Genes are placed on KEGG's reference pathway by orthology. The organism may not use every step.
Class: Metabolism > Xenobiotics biodegradation and metabolism

Reactions:
2-Bromomaleylacetate => 2-Maleylacetate. 2-Bromomaleylacetate + NADH + H+ <=> 2-Maleylacetate + NAD+ + Bromide (R07781, EC 1.3.1.32). Catalysed by maleylacetate reductase: CKA34_21590, CKA34_21655.
Bromoxynil => 3,5-Dibromo-4-hydroxybenzamide. Bromoxynil + H2O <=> 3,5-Dibromo-4-hydroxybenzamide (R07780, EC 4.2.1.84). Catalysed by nitrile hydratase subunit alpha: nthA (CKA34_03195), nthA (CKA34_14405); nitrile hydratase subunit beta: CKA34_03200, CKA34_03205, nthB (CKA34_14400).
5-Fluoromuconolactone => 2-Maleylacetate. 5-Fluoromuconolactone + H2O <=> 2-Maleylacetate + Hydrofluoric acid (R08120, EC 3.1.1.45). Catalysed by carboxymethylenebutenolidase: CKA34_06865, CKA34_18965.
4-Fluoromuconolactone => 2-Maleylacetate. 4-Fluoromuconolactone + H2O <=> 2-Maleylacetate + Hydrofluoric acid (R08121, EC 3.1.1.45). Catalysed by carboxymethylenebutenolidase: CKA34_06865, CKA34_18965.
